RPMI_8226 (SysBioChalmers/EnzymeConstrained_humanModels): Amino sugar and nucleotide sugar metabolism
Organism: Homo sapiens
22 reactions and 23 genes.

1. HMR_3988, EC 3.2.1.52
   chitobiose + H2O => 2 N-acetylglucosamine  (lysosome)
   Genes: HEXB or HEXD or HEXA
   Evidence: PMID 10481922, 2423070, 6219664, 758959

2. UDP-D-Glucuronate Carboxy-Lyase (UDP-D-Xylose-Forming) (HMR_4124), EC 4.1.1.35
   H+ + UDP-glucuronate => CO2 + UDP-xylose  (endoplasmic reticulum)
   Genes: UXS1
   Evidence: PMID 11877387

3. HMR_4159, EC 5.1.3.7
   UDP-N-acetyl-D-galactosamine <=> UDP-N-acetylglucosamine  (cytosol)
   Genes: GALE
   Evidence: PMID 11841944, 2820646, 656081

4. HMR_4526, EC 5.1.3.14
   H2O + UDP-N-acetylglucosamine => H+ + N-acetyl-D-mannosamine + UDP  (cytosol)
   Genes: GNE
   Evidence: PMID 10431835, 15748884, 3740419, 4337336, 5063602, 5417402, 9305887, 9305888

5. HMR_4528, EC 2.7.1.60
   ATP + N-acetyl-D-mannosamine => ADP + H+ + N-acetylmannosamine-6-phosphate  (cytosol)
   Genes: GNE
   Evidence: PMID 10431835, 6303311

6. HMR_4529, EC 2.5.1.56, 2.5.1.57
   H2O + N-acetylmannosamine-6-phosphate + PEP => N-acetylneuraminate-9-phosphate + Pi  (cytosol)
   Genes: NANS
   Evidence: PMID 10749855, 11886839, 3977862, 6093772

7. HMR_4530, EC 3.1.3.29
   H2O + N-acetylneuraminate-9-phosphate => N-acetylneuraminate + Pi  (cytosol)
   Genes: NANP
   Evidence: PMID 16237198, 6093772, 6651781

8. HMR_8373
   N-acetyl-D-mannosamine + pyruvate <=> N-acetylneuraminate  (cytosol)
   Genes: NPL

9. HMR_8377, EC 2.7.7.43
   CTP + N-acetylneuraminate => CMP-N-acetylneuraminate + PPi  (cytosol)
   Genes: CMAS

10. HMR_4494, EC 2.7.1.1
   ATP + glucosamine => ADP + glucosamine-6-phosphate + H+  (cytosol)
   Genes: HK2
   Evidence: PMID 16906315, 7061426, 7150652, 8717435

11. HMR_4299, EC 3.5.99.6
   glucosamine-6-phosphate + H2O => fructose-6-phosphate + H+ + NH3  (cytosol)
   Genes: GNPDA1 or GNPDA2
   Evidence: PMID 10481053, 12965206, 14484386, 7577655

12. HMR_4300, EC 2.6.1.16
   fructose-6-phosphate + glutamine => glucosamine-6-phosphate + glutamate  (cytosol)
   Genes: GFPT1
   Evidence: PMID 10806197, 1247594

13. HMR_4628, EC 2.3.1.4
   acetyl-CoA + glucosamine-6-phosphate => CoA + H+ + N-acetylglucosamine-6-phosphate  (cytosol)
   Genes: GNPNAT1
   Evidence: PMID 10777580, 13428743, 2390284

14. HMR_4629, EC 3.5.1.25
   H2O + N-acetylglucosamine-6-phosphate => acetate + glucosamine-6-phosphate  (cytosol)
   Genes: AMDHD2 or CEMP1

15. HMR_4631, EC 5.4.2.3
   N-acetylglucosamine-6-phosphate => N-acetylglucosamine-1-phosphate  (cytosol)
   Genes: PGM3
   Evidence: PMID 11004509, 1149741

16. HMR_4158, EC 2.7.7.23
   H+ + N-acetylglucosamine-1-phosphate + UTP => PPi + UDP-N-acetylglucosamine  (cytosol)
   Genes: UAP1 or UAP1L1
   Evidence: PMID 6303311

17. HMR_4525, EC 5.1.3.14
   H2O + UDP-N-acetylglucosamine => H+ + N-acetyl-D-mannosamine + UDP  (endoplasmic reticulum)
   Genes: GNE
   Evidence: PMID 10431835, 15748884, 3740419, 4337336, 5063602, 5417402, 9305887, 9305888

18. HMR_4532, EC 2.7.7.43
   CMP-neuNGc + PPi <=> CTP + neungc  (cytosol)
   Genes: CMAS
   Evidence: PMID 1577759, 422125, 4288894, 4803836, 9689047

19. HMR_4536, EC 2.7.7.43
   CMP-N-acetylneuraminate + PPi <=> CTP + N-acetylneuraminate  (nucleus)
   Genes: CMAS
   Evidence: PMID 6084482, 9689047

20. HMR_8371
   H2O + mannose-6-phosphate + PEP => 3-deoxy-D-glycero-D-galacto-2-nonulosonic acid-9-phosphate + Pi  (cytosol)
   Genes: NANS

21. HMR_8375, EC 3.2.1.14
   chitin-component + H2O => N-acetylglucosamine  (cytosol)
   Genes: MANSC1 or CHI3L1

22. HMR_4524, EC 2.7.1.59
   ATP + N-acetylglucosamine => ADP + H+ + N-acetylglucosamine-6-phosphate  (cytosol)
   Genes: NAGK
   Evidence: PMID 10824116, 9523722

Genes: HEXB, HEXD, HEXA, UXS1, UAP1, UAP1L1, GALE, GNPDA1, GNPDA2, GFPT1, HK2, NAGK, GNE, NANS, NANP, CMAS, GNPNAT1, AMDHD2, CEMP1, PGM3, NPL, MANSC1, CHI3L1